indole-3-acetate biosynthesis IV (bacteria) in Phycisphaera mikurensis
Subsystem of Phycisphaera-mikurensis (paromita98/RECONSTRUCTION-OF-GENOME-SCALE-METABOLIC-MODEL), a genome-scale metabolic model of Phycisphaera mikurensis. It holds 8 reactions.

1. Acetamide amidohydrolase, EC 3.5.1.4
   H2O + Acetamide -> NH3 + Acetate  (cytosol)
   KEGG R00321; MetaNetX MNXR95815

2. 2-phenylacetamide amidohydrolase, EC 3.5.1.4
   H+ + H2O + 2-Phenylacetamide -> NH3 + PACT  (cytosol)
   KEGG R02540; MetaNetX MNXR95813

3. Indole-3-acetamide amidohydrolase, EC 3.5.1.4
   H2O + Indole-3-acetamide -> NH3 + Indoleacetate  (cytosol)
   KEGG R03096; MetaNetX MNXR95814

4. 4-Guanidinobutanamide amidohydrolase, EC 3.5.1.4
   H2O + 4-Guanidinobutanamide -> NH3 + 4-Guanidinobutanoate  (cytosol)
   KEGG R03180; MetaNetX MNXR95812

5. AMID5, EC 3.5.1.4
   H2O + Acrylamide -> NH3 + Acrylate  (cytosol)
   KEGG R05551; MetaNetX MNXR95816

6. Acylamide aminohydrolase, EC 3.5.1.4
   H2O + Benzamide -> NH3 + Benzoate  (cytosol)
   KEGG R05590; MetaNetX MNXR109702

7. Monocarboxylic acid amide amidohydrolase, EC 3.5.1.4
   H2O + Monocarboxylic acid amide -> NH3 + Carboxylic acid  (cytosol)
   KEGG R03909; MetaNetX MNXR108518

8. Nicotinamidase, EC 3.5.1.4
   H2O + Nicotinamide -> NH3 + Niacin  (cytosol)